One subsystem of AGORA2 Campylobacter coli 84 2, a genome-scale metabolic model of Campylobacter coli 84 2, version 2.01: 215 reactions.

- (S)-propane-1,2-diol [extracellular space] <-> (S)-propane-1,2-diol [periplasm]. (S)-propane-1,2-diol diffusion extracellular to periplasm, no gene assigned.
- (S)-propane-1,2-diol [periplasm] <-> (S)-propane-1,2-diol [cytosol]. S-Propane-1,2-diol facilitated transport, periplasmatic, no gene assigned.
- 7-Aminoclonazepam [extracellular space] <-> 7-Aminoclonazepam [periplasm]. 7-Aminoclonazepam diffusion extracellular to periplasm, no gene assigned.
- 7-Aminoclonazepam [periplasm] <-> 7-Aminoclonazepam [cytosol]. 7-Aminoclonazepam transport, reversible, hypothetical reaction, periplasmatic, no gene assigned.
- Acetate [extracellular space] <-> Acetate [periplasm]. acetate diffusion extracellular to periplasm, no gene assigned.
- Acetate [periplasm] <-> Acetate [cytosol]. acetate transporter, periplasmatic, no gene assigned.
- Adenine [extracellular space] <-> Adenine [periplasm]. Adenine diffusion extracellular to periplasm, no gene assigned.
- L-alanyl-L-aspartate [extracellular space] <-> L-alanyl-L-aspartate [periplasm]. L-alanyl-L-aspartate diffusion extracellular to periplasm, no gene assigned.
- L-alanyl-L-aspartate [periplasm] + ATP [cytosol] + Water [cytosol] -> ADP [cytosol] + L-alanyl-L-aspartate [cytosol] + proton [cytosol] + hydrogenphosphate [cytosol]. L-alanyl-L-aspartate transport via ABC system, periplasmatic, no gene assigned.
- L-alanyl-L-glutamine [extracellular space] <-> L-alanyl-L-glutamine [periplasm]. L-alanyl-L-glutamine diffusion extracellular to periplasm, no gene assigned.
- L-alanyl-L-glutamine [periplasm] + ATP [cytosol] + Water [cytosol] -> ADP [cytosol] + L-alanyl-L-glutamine [cytosol] + proton [cytosol] + hydrogenphosphate [cytosol]. L-alanyl-L-glutamine transport via ABC system, periplasmatic, no gene assigned.
- L-alanyl-L-glutamate [extracellular space] <-> L-alanyl-L-glutamate [periplasm]. L-alanyl-L-glutamate diffusion extracellular to periplasm, no gene assigned.
- L-alanyl-L-glutamate [periplasm] + ATP [cytosol] + Water [cytosol] -> ADP [cytosol] + L-alanyl-L-glutamate [cytosol] + proton [cytosol] + hydrogenphosphate [cytosol]. L-alanyl-L-glutamate transport via ABC system, periplasmatic, no gene assigned.
- L-alanylglycine [extracellular space] <-> L-alanylglycine [periplasm]. L-alanylglycine diffusion extracellular to periplasm, no gene assigned.
- L-alanylglycine [periplasm] + ATP [cytosol] + Water [cytosol] -> ADP [cytosol] + L-alanylglycine [cytosol] + proton [cytosol] + hydrogenphosphate [cytosol]. L-alanylglycine transport via ABC system, periplasmatic, no gene assigned.
- L-alanyl-L-histidine [extracellular space] <-> L-alanyl-L-histidine [periplasm]. L-alanyl-L-histidine diffusion extracellular to periplasm, no gene assigned.
- L-alanyl-L-histidine [periplasm] + ATP [cytosol] + Water [cytosol] -> ADP [cytosol] + L-alanyl-L-histidine [cytosol] + proton [cytosol] + hydrogenphosphate [cytosol]. L-alanyl-L-histidine transport via ABC system, periplasmatic, no gene assigned.
- L-alanyl-L-leucine [extracellular space] <-> L-alanyl-L-leucine [periplasm]. L-alanyl-L-leucine diffusion extracellular to periplasm, no gene assigned.
- L-alanyl-L-leucine [periplasm] + ATP [cytosol] + Water [cytosol] -> ADP [cytosol] + L-alanyl-L-leucine [cytosol] + proton [cytosol] + hydrogenphosphate [cytosol]. L-alanyl-L-leucine transport via ABC system, periplasmatic, no gene assigned.
- L-alanyl-L-threonine [extracellular space] <-> L-alanyl-L-threonine [periplasm]. L-alanyl-L-threonine diffusion extracellular to periplasm, no gene assigned.
- L-alanyl-L-threonine [periplasm] + ATP [cytosol] + Water [cytosol] -> ADP [cytosol] + L-alanyl-L-threonine [cytosol] + proton [cytosol] + hydrogenphosphate [cytosol]. L-alanyl-L-threonine transport via ABC system, periplasmatic, no gene assigned.
- 7-Amino Nitrozepam [extracellular space] <-> 7-Amino Nitrozepam [periplasm]. 7-Amino Nitrozepam diffusion extracellular to periplasm, no gene assigned.
- 7-Amino Nitrozepam [periplasm] <-> 7-Amino Nitrozepam [cytosol]. 7-Amino Nitrozepam transport, reversible, hypothetical reaction, periplasmatic, no gene assigned.
- L-asparagine [extracellular space] <-> L-asparagine [periplasm]. L-asparagine diffusion extracellular to periplasm, no gene assigned.
- L-asparagine [periplasm] + proton [periplasm] <-> L-asparagine [cytosol] + proton [cytosol]. L-asparagine reversible transport via proton symport, periplasmatic, no gene assigned.
- arsenite [extracellular space] <-> arsenite [periplasm]. arsenite diffusion extracellular to periplasm, no gene assigned.
- arsenite [periplasm] <-> arsenite [cytosol]. arsenite transport via diffusion, periplasmatic, no gene assigned.
- arsenate [extracellular space] <-> arsenate [periplasm]. arsenate diffusion extracellular to periplasm, no gene assigned.
- arsenate [periplasm] <-> arsenate [cytosol]. Arsenate transport via permease, periplasmatic, no gene assigned.
- L-aspartate [extracellular space] <-> L-aspartate [periplasm]. L-aspartate diffusion extracellular to periplasm, no gene assigned.
- L-aspartate [periplasm] + 3 proton [periplasm] -> L-aspartate [cytosol] + 3 proton [cytosol]. L-asparate transport via proton symport (3 H), periplasmatic, no gene assigned.
- L-aspartate [periplasm] + proton [periplasm] -> L-aspartate [cytosol] + proton [cytosol]. L-aspartate transport in via proton symport, periplasmatic, no gene assigned.
- Biotin [extracellular space] <-> Biotin [periplasm]. Biotin diffusion extracellular to periplasm, no gene assigned.
- Benzamide [periplasm] + proton [periplasm] <-> Benzamide [cytosol] + proton [cytosol]. Benzamide transport via proton symport, periplasm, no gene assigned.
- benzoate [cytosol] -> benzoate [periplasm]. beta-glucuronidase reaction product export Benzoate, periplasmatic, no gene assigned.
- benzoate [extracellular space] <-> benzoate [periplasm]. benzoate diffusion extracellular to periplasm, no gene assigned.
- chenodeoxycholate [extracellular space] <-> chenodeoxycholate [periplasm]. chenodeoxycholate diffusion extracellular to periplasm, no gene assigned.
- calcium(2+) [extracellular space] <-> calcium(2+) [periplasm]. calcium(2+) diffusion extracellular to periplasm (EC 3.6.3.8), no gene assigned.
- calcium(2+) [periplasm] + proton [cytosol] -> calcium(2+) [cytosol] + proton [periplasm]. Calcium transport via proton antiport, irreversible, periplasmatic, no gene assigned.
- ATP [cytosol] + Cadmium [cytosol] + Water [cytosol] -> ADP [cytosol] + Cadmium [periplasm] + proton [cytosol] + hydrogenphosphate [cytosol]. cadmium transport out via ABC system, periplasmatic, no gene assigned.
- Cadmium [cytosol] + proton [periplasm] + potassium [periplasm] <-> Cadmium [periplasm] + proton [cytosol] + potassium [cytosol]. cadmium transport out via antiport, reversible, periplasmatic, no gene assigned.
- Cadmium [extracellular space] <-> Cadmium [periplasm]. Cadmium diffusion extracellular to periplasm, no gene assigned.
- potassium [periplasm] <-> potassium [cytosol]. potassium transport via uniport reversible (facilitated diffusion), periplasmatic, no gene assigned.
- proton [periplasm] + potassium [cytosol] -> proton [cytosol] + potassium [periplasm]. potassium proton antiporter irreversible, periplasmatic, no gene assigned.
- potassium [extracellular space] <-> potassium [periplasm]. potassium diffusion extracellular to periplasm, no gene assigned.
- proton [periplasm] + potassium [periplasm] + Zinc [cytosol] <-> proton [cytosol] + potassium [cytosol] + Zinc [periplasm]. ZN2t4, periplasmatic, no gene assigned.
- Zinc [extracellular space] <-> Zinc [periplasm]. Zinc diffusion extracellular to periplasm, no gene assigned.
- ATP [cytosol] + Water [cytosol] + Zinc [periplasm] -> ADP [cytosol] + proton [cytosol] + hydrogenphosphate [cytosol] + Zinc [cytosol]. zinc transport via ABC system, periplasmatic (EC 3.6.3.5), no gene assigned.
- L-cysteinylglycine [extracellular space] <-> L-cysteinylglycine [periplasm]. L-cysteinylglycine diffusion extracellular to periplasm, no gene assigned.
- ATP [cytosol] + L-cysteinylglycine [periplasm] + Water [cytosol] -> ADP [cytosol] + L-cysteinylglycine [cytosol] + proton [cytosol] + hydrogenphosphate [cytosol]. L-cysteinylglycine transport via ABC system, periplasmatic, no gene assigned.
- Chloramphenicol [extracellular space] <-> Chloramphenicol [periplasm]. Chloramphenicol diffusion extracellular to periplasm, no gene assigned.
- Chloramphenicol [periplasm] <-> Chloramphenicol [cytosol]. Chloramphenicol transport, reversible, hypothetical reaction, periplasmatic, no gene assigned.
- Cholate [extracellular space] <-> Cholate [periplasm]. Cholate diffusion extracellular to periplasm, no gene assigned.
- Chloride [extracellular space] <-> Chloride [periplasm]. Chloride diffusion extracellular to periplasm, no gene assigned.
- Chloride [periplasm] <-> Chloride [cytosol]. Major Facilitator(MFS) TCDB:2.A.1.14.6, periplasmatic, no gene assigned.
- Carbon dioxide [extracellular space] <-> Carbon dioxide [periplasm]. carbon dioxide diffusion extracellular to periplasm, no gene assigned.
- Carbon dioxide [periplasm] <-> Carbon dioxide [cytosol]. CO2 Transporter via Diffusion, periplasmatic, no gene assigned.
- Co2+ [extracellular space] <-> Co2+ [periplasm]. Co2+ diffusion extracellular to periplasm, no gene assigned.
- Co2+ [cytosol] <-> Co2+ [periplasm]. cobalt transport in/out via permease (no H+), periplasmatic, no gene assigned.
- Cu2+ [extracellular space] <-> Cu2+ [periplasm]. Cu2+ diffusion extracellular to periplasm, no gene assigned.
- ATP [cytosol] + Cu2+ [periplasm] + Water [cytosol] -> ADP [cytosol] + Cu2+ [cytosol] + proton [cytosol] + hydrogenphosphate [cytosol]. Copper transport via ABC system, periplasmatic, no gene assigned.
- ATP [cytosol] + Cu2+ [cytosol] + Water [cytosol] -> ADP [cytosol] + Cu2+ [periplasm] + proton [cytosol] + hydrogenphosphate [cytosol]. Copper export via ATPase, periplasmatic, no gene assigned.
- L-cysteine [extracellular space] <-> L-cysteine [periplasm]. L-cysteine diffusion extracellular to periplasm, no gene assigned.
- L-cysteine [periplasm] + proton [periplasm] <-> L-cysteine [cytosol] + proton [cytosol]. L-cysteine reversible transport via proton symport, periplasmatic, no gene assigned.
- Clonazepam [extracellular space] <-> Clonazepam [periplasm]. Clonazepam diffusion extracellular to periplasm, no gene assigned.
- Clonazepam [periplasm] <-> Clonazepam [cytosol]. Clonazepam transport, reversible, hypothetical reaction, periplasmatic, no gene assigned.
- deoxycholic acid [extracellular space] <-> deoxycholic acid [periplasm]. deoxycholic acid diffusion extracellular to periplasm, no gene assigned.
- laurate [extracellular space] <-> laurate [periplasm]. laurate diffusion extracellular to periplasm, no gene assigned.
- laurate [periplasm] <-> laurate [cytosol]. Fatty acid (dodecanoate) transport via facilitated irreversible diffusion, periplasmatic, no gene assigned.
- glycochenodeoxycholate [extracellular space] <-> glycochenodeoxycholate [periplasm]. glycochenodeoxycholate diffusion extracellular to periplasm, no gene assigned.
- Fe2+ [extracellular space] <-> Fe2+ [periplasm]. Fe2+ diffusion extracellular to periplasm, no gene assigned.
- ATP [cytosol] + Fe2+ [periplasm] + Water [cytosol] -> ADP [cytosol] + Fe2+ [cytosol] + proton [cytosol] + hydrogenphosphate [cytosol]. iron (II) transport via ABC system, periplasmatic, no gene assigned.
- Fe3+ [extracellular space] <-> Fe3+ [periplasm]. Fe3+ diffusion extracellular to periplasm, no gene assigned.
- ATP [cytosol] + Fe3+ [periplasm] + Water [cytosol] -> ADP [cytosol] + Fe3+ [cytosol] + proton [cytosol] + hydrogenphosphate [cytosol]. iron (III) transport via ABC system, periplasmatic (EC 3.6.3.30), no gene assigned.
- Ferrichrome [extracellular space] <-> Ferrichrome [periplasm]. Ferrichrome diffusion extracellular to periplasm, no gene assigned.
- ATP [cytosol] + Ferrichrome [periplasm] + Water [cytosol] -> ADP [cytosol] + Ferrichrome [cytosol] + proton [cytosol] + hydrogenphosphate [cytosol]. Ferrichrome transport via ABC module, periplasmatic (EC 3.6.3.34), no gene assigned.
- L-fucose [extracellular space] <-> L-fucose [periplasm]. L-fucose diffusion extracellular to periplasm, no gene assigned.
- 2 L-fucose [periplasm] + proton [periplasm] <-> 2 L-fucose [cytosol] + proton [cytosol]. L-fucose transport via proton symport (2 per proton), periplasmatic, no gene assigned.
- Fumarate [extracellular space] <-> Fumarate [periplasm]. Fumarate diffusion extracellular to periplasm, no gene assigned.
- Fumarate [periplasm] + proton [periplasm] <-> Fumarate [cytosol] + proton [cytosol]. fumarate reversible transport via symport, periplasmatic, no gene assigned.
- D-Galactose [extracellular space] <-> D-Galactose [periplasm]. D-Galactose diffusion extracellular to periplasm, no gene assigned.
- D-Galactose [periplasm] + 2 proton [periplasm] <-> D-Galactose [cytosol] + 2 proton [cytosol]. D-Galactose Transport via Proton Symport, periplasmatic, no gene assigned.
- glycolaldehyde [extracellular space] <-> glycolaldehyde [periplasm]. glycolaldehyde diffusion extracellular to periplasm, no gene assigned.
- glycolaldehyde [periplasm] <-> glycolaldehyde [cytosol]. Glycoaldehydye reversible transport, periplasmatic, no gene assigned.
- glycocholate [extracellular space] <-> glycocholate [periplasm]. Glycocholate diffusion extracellular to periplasm, no gene assigned.
- D-glucose [extracellular space] <-> D-glucose [periplasm]. D-glucose diffusion extracellular to periplasm, no gene assigned.
- D-glucose [periplasm] + proton [periplasm] -> D-glucose [cytosol] + proton [cytosol]. D-glucose transport in via proton symport, periplasmatic, no gene assigned.
- L-glutamine [extracellular space] <-> L-glutamine [periplasm]. L-glutamine diffusion extracellular to periplasm, no gene assigned.
- L-glutamine [periplasm] + proton [periplasm] <-> L-glutamine [cytosol] + proton [cytosol]. L-glutamine reversible transport via proton symport, periplasmatic, no gene assigned.
- L-glutamate [extracellular space] <-> L-glutamate [periplasm]. L-glutamate diffusion extracellular to periplasm, no gene assigned.
- L-glutamate [periplasm] + proton [periplasm] <-> L-glutamate [cytosol] + proton [cytosol]. L-glutamate transport via proton symport, reversible, periplasmatic, no gene assigned.
- L-glutamate [periplasm] + Sodium [periplasm] -> L-glutamate [cytosol] + Sodium [cytosol]. Major Facilitator (Mfs) Tcdb:2.A.18.6.3, periplasmatic, no gene assigned.
- Glycyl-L-asparagine [extracellular space] <-> Glycyl-L-asparagine [periplasm]. Glycyl-L-asparagine diffusion extracellular to periplasm, no gene assigned.
- ATP [cytosol] + Glycyl-L-asparagine [periplasm] + Water [cytosol] -> ADP [cytosol] + Glycyl-L-asparagine [cytosol] + proton [cytosol] + hydrogenphosphate [cytosol]. Glycyl-L-asparagine transport via ABC system, periplasmatic, no gene assigned.
- Glycyl-L-aspartate [extracellular space] <-> Glycyl-L-aspartate [periplasm]. Glycyl-L-aspartate diffusion extracellular to periplasm, no gene assigned.
- ATP [cytosol] + Glycyl-L-aspartate [periplasm] + Water [cytosol] -> ADP [cytosol] + Glycyl-L-aspartate [cytosol] + proton [cytosol] + hydrogenphosphate [cytosol]. Glycyl-L-aspartate transport via ABC system, periplasmatic, no gene assigned.
- Gly-Cys [extracellular space] <-> Gly-Cys [periplasm]. Gly-Cys diffusion extracellular to periplasm, no gene assigned.
- ATP [cytosol] + Gly-Cys [periplasm] + Water [cytosol] -> ADP [cytosol] + Gly-Cys [cytosol] + proton [cytosol] + hydrogenphosphate [cytosol]. Gly-Cys ABC transporter, periplasmatic, no gene assigned.
- Glycyl-L-glutamine [extracellular space] <-> Glycyl-L-glutamine [periplasm]. Glycyl-L-glutamine diffusion extracellular to periplasm, no gene assigned.
- ATP [cytosol] + Glycyl-L-glutamine [periplasm] + Water [cytosol] -> ADP [cytosol] + Glycyl-L-glutamine [cytosol] + proton [cytosol] + hydrogenphosphate [cytosol]. Glycyl-L-glutamine transport via ABC system, periplasmatic, no gene assigned.
- Glycyl-L-glutamate [extracellular space] <-> Glycyl-L-glutamate [periplasm]. Glycyl-L-glutamate diffusion extracellular to periplasm, no gene assigned.
- ATP [cytosol] + Glycyl-L-glutamate [periplasm] + Water [cytosol] -> ADP [cytosol] + Glycyl-L-glutamate [cytosol] + proton [cytosol] + hydrogenphosphate [cytosol]. Glycyl-L-glutamate transport via ABC system, periplasmatic, no gene assigned.
- Glycylleucine [extracellular space] <-> Glycylleucine [periplasm]. Glycylleucine diffusion extracellular to periplasm, no gene assigned.
- Glycylleucine [periplasm] + proton [periplasm] -> Glycylleucine [cytosol] + proton [cytosol]. Transport of Glycylleucine by the Apical Pept1 Amino Acid Transporters, periplasmatic, no gene assigned.
- Glycyl-L-methionine [extracellular space] <-> Glycyl-L-methionine [periplasm]. Glycyl-L-methionine diffusion extracellular to periplasm, no gene assigned.
- ATP [cytosol] + Glycyl-L-methionine [periplasm] + Water [cytosol] -> ADP [cytosol] + Glycyl-L-methionine [cytosol] + proton [cytosol] + hydrogenphosphate [cytosol]. Glycyl-L-methionine transport via ABC system, periplasmatic, no gene assigned.
- Glycylphenylalanine [extracellular space] <-> Glycylphenylalanine [periplasm]. Glycylphenylalanine diffusion extracellular to periplasm, no gene assigned.
- ATP [cytosol] + Glycylphenylalanine [periplasm] + Water [cytosol] -> ADP [cytosol] + Glycylphenylalanine [cytosol] + proton [cytosol] + hydrogenphosphate [cytosol]. Glycyl-L-phenylalanine transport via ABC system, periplasmatic, no gene assigned.
- Glycylproline [extracellular space] <-> Glycylproline [periplasm]. Glycylproline diffusion extracellular to periplasm, no gene assigned.
- ATP [cytosol] + Glycylproline [periplasm] + Water [cytosol] -> ADP [cytosol] + Glycylproline [cytosol] + proton [cytosol] + hydrogenphosphate [cytosol]. Glycyl-L-proline transport via ABC system, periplasmatic, no gene assigned.
- Glycyl-L-tyrosine [extracellular space] <-> Glycyl-L-tyrosine [periplasm]. Glycyl-L-tyrosine diffusion extracellular to periplasm, no gene assigned.
- ATP [cytosol] + Glycyl-L-tyrosine [periplasm] + Water [cytosol] -> ADP [cytosol] + Glycyl-L-tyrosine [cytosol] + proton [cytosol] + hydrogenphosphate [cytosol]. Glycyl-L-tyrosine transport via ABC system, periplasmatic, no gene assigned.
- Glycine [extracellular space] <-> Glycine [periplasm]. Glycine diffusion extracellular to periplasm, no gene assigned.
- Water [extracellular space] <-> Water [periplasm]. Water diffusion extracellular to periplasm, no gene assigned.
- Water [periplasm] <-> Water [cytosol]. H2O Transport via Diffusion, periplasmatic, no gene assigned.
- Hydrogen sulfide [extracellular space] <-> Hydrogen sulfide [periplasm]. Hydrogen sulfide diffusion extracellular to periplasm, no gene assigned.
- Hydrogen sulfide [periplasm] <-> Hydrogen sulfide [cytosol]. h2s transport (diffusion), periplasmatic, no gene assigned.
- ATP [cytosol] + Water [cytosol] + Hg2+ [cytosol] -> ADP [cytosol] + proton [cytosol] + Hg2+ [periplasm] + hydrogenphosphate [cytosol]. Mercury (Hg+2) ABC transporter, periplasmatic, no gene assigned.
- Hg2+ [extracellular space] <-> Hg2+ [periplasm]. Hg2+ diffusion extracellular to periplasm, no gene assigned.
- proton [extracellular space] <-> proton [periplasm]. proton diffusion extracellular to periplasm, no gene assigned.
- L-isoleucine [extracellular space] <-> L-isoleucine [periplasm]. L-isoleucine diffusion extracellular to periplasm, no gene assigned.
- ATP [cytosol] + Water [cytosol] + L-isoleucine [periplasm] -> ADP [cytosol] + proton [cytosol] + L-isoleucine [cytosol] + hydrogenphosphate [cytosol]. L-isoleucine transport via ABC system, periplasmatic, no gene assigned.
- D-lactate [extracellular space] <-> D-lactate [periplasm]. D-lactate diffusion extracellular to periplasm, no gene assigned.
- proton [periplasm] + D-lactate [periplasm] <-> proton [cytosol] + D-lactate [cytosol]. D-Lactate Transport via Proton Symport, periplasmatic, no gene assigned.
- L-lactate [extracellular space] <-> L-lactate [periplasm]. L-lactate diffusion extracellular to periplasm, no gene assigned.
- proton [periplasm] + L-lactate [periplasm] <-> proton [cytosol] + L-lactate [cytosol]. L-Lactate Reversible Transport via Proton Symport, periplasmatic, no gene assigned.
- L-leucine [extracellular space] <-> L-leucine [periplasm]. L-leucine diffusion extracellular to periplasm, no gene assigned.
- ATP [cytosol] + Water [cytosol] + L-leucine [periplasm] -> ADP [cytosol] + proton [cytosol] + L-leucine [cytosol] + hydrogenphosphate [cytosol]. L-leucine transport via ABC system, periplasmatic, no gene assigned.
- Glycodeoxycholic Acid [extracellular space] <-> Glycodeoxycholic Acid [periplasm]. Glycodeoxycholic Acid diffusion extracellular to periplasm, no gene assigned.
- L-malate [extracellular space] <-> L-malate [periplasm]. (S)-malate(2-) diffusion extracellular to periplasm, no gene assigned.
- proton [periplasm] + L-malate [periplasm] <-> proton [cytosol] + L-malate [cytosol]. L-malate reversible transport via proton symport, periplasmatic, no gene assigned.
- methanol [extracellular space] <-> methanol [periplasm]. methanol diffusion extracellular to periplasm, no gene assigned.
- methanol [periplasm] <-> methanol [cytosol]. Methanol Diffusion, periplasmatic, no gene assigned.
- L-methionyl-L-alanine [extracellular space] <-> L-methionyl-L-alanine [periplasm]. L-methionyl-L-alanine diffusion extracellular to periplasm, no gene assigned.
- ATP [cytosol] + Water [cytosol] + L-methionyl-L-alanine [periplasm] -> ADP [cytosol] + proton [cytosol] + L-methionyl-L-alanine [cytosol] + hydrogenphosphate [cytosol]. L-methionyl-L-alanine transport via ABC system, periplasmatic, no gene assigned.
- L-methionine-R-sulfoxide [extracellular space] <-> L-methionine-R-sulfoxide [periplasm]. L-methionine-R-sulfoxide diffusion extracellular to periplasm, no gene assigned.
- ATP [cytosol] + Water [cytosol] + L-methionine-R-sulfoxide [periplasm] -> ADP [cytosol] + proton [cytosol] + L-methionine-R-sulfoxide [cytosol] + hydrogenphosphate [cytosol]. L-methionine R-oxide transport via ABC system, periplasmatic, no gene assigned.
- L-Methionine Sulfoxide [extracellular space] <-> L-Methionine Sulfoxide [periplasm]. L-Methionine Sulfoxide diffusion extracellular to periplasm, no gene assigned.
- ATP [cytosol] + Water [cytosol] + L-Methionine Sulfoxide [periplasm] -> ADP [cytosol] + proton [cytosol] + L-Methionine Sulfoxide [cytosol] + hydrogenphosphate [cytosol]. L-methionine S-oxide transport via ABC system, periplasmatic, no gene assigned.
- D-Methionine [extracellular space] <-> D-Methionine [periplasm]. D-Methionine diffusion extracellular to periplasm, no gene assigned.
- ATP [cytosol] + Water [cytosol] + D-Methionine [periplasm] -> ADP [cytosol] + proton [cytosol] + D-Methionine [cytosol] + hydrogenphosphate [cytosol]. D-methionine transport via ABC system, periplasmatic, no gene assigned.
- L-methionine [extracellular space] <-> L-methionine [periplasm]. L-methionine diffusion extracellular to periplasm, no gene assigned.
- ATP [cytosol] + Water [cytosol] + L-methionine [periplasm] -> ADP [cytosol] + proton [cytosol] + L-methionine [cytosol] + hydrogenphosphate [cytosol]. L-methionine transport via ABC system, periplasmatic, no gene assigned.
- magnesium [extracellular space] <-> magnesium [periplasm]. magnesium diffusion extracellular to periplasm, no gene assigned.
- ATP [cytosol] + Water [cytosol] + magnesium [periplasm] -> ADP [cytosol] + proton [cytosol] + magnesium [cytosol] + hydrogenphosphate [cytosol]. magnesium transport via ABC system, periplasmatic, no gene assigned.
- magnesium [cytosol] <-> magnesium [periplasm]. magnesium transport in/out via permease (no H+), periplasmatic, no gene assigned.
- Menaquinone 8 [cytosol] <-> Menaquinone 8 [periplasm]. Menaquinone Secretion/ Uptake (Menaquinone 8), periplasmatic, no gene assigned.
- Menaquinone 8 [extracellular space] <-> Menaquinone 8 [periplasm]. Menaquinone 8 diffusion extracellular to periplasm, no gene assigned.
- Mn2+ [extracellular space] <-> Mn2+ [periplasm]. Mn2+ diffusion extracellular to periplasm, no gene assigned.
- proton [periplasm] + Mn2+ [periplasm] -> proton [cytosol] + Mn2+ [cytosol]. manganese transport in via proton symport, periplasmatic, no gene assigned.
- Sodium [extracellular space] <-> Sodium [periplasm]. Sodium diffusion extracellular to periplasm, no gene assigned.
- proton [cytosol] + Nicotinate [cytosol] <-> proton [periplasm] + Nicotinate [periplasm]. Nicotinic acid transport by proton symport reversible, periplasmatic, no gene assigned.
- Nicotinate [extracellular space] <-> Nicotinate [periplasm]. Nicotinate diffusion extracellular to periplasm, no gene assigned.
- proton [periplasm] + Sodium [cytosol] <-> proton [cytosol] + Sodium [periplasm]. Sodium Proton Antiporter (H:Na Is 1:1), periplasmatic, no gene assigned.
- proton [cytosol] + Nicotinamide [cytosol] <-> proton [periplasm] + Nicotinamide [periplasm]. Nicotinamide transport by proton symport reversible, periplasmatic, no gene assigned.
- Nicotinamide [extracellular space] <-> Nicotinamide [periplasm]. Nicotinamide diffusion extracellular to periplasm, no gene assigned.
- Nitrosochloramphenicol [extracellular space] <-> Nitrosochloramphenicol [periplasm]. Nitrosochloramphenicol diffusion extracellular to periplasm, no gene assigned.
- Nitrosochloramphenicol [periplasm] <-> Nitrosochloramphenicol [cytosol]. Nitrosochloramphenicol transport, reversible, hypothetical reaction, periplasmatic, no gene assigned.
- Ammonium [periplasm] <-> Ammonium [cytosol]. Transport of Ammonium ion, periplasmatic, no gene assigned.
- Ammonium [extracellular space] <-> Ammonium [periplasm]. Ammonium diffusion extracellular to periplasm, no gene assigned.
- NMN [extracellular space] <-> NMN [periplasm]. NMN diffusion extracellular to periplasm, no gene assigned.
- Nitrite [extracellular space] <-> Nitrite [periplasm]. Nitrite diffusion extracellular to periplasm, no gene assigned.
- Nitrate [extracellular space] <-> Nitrate [periplasm]. Nitrate diffusion extracellular to periplasm, no gene assigned.
- Nitrazepam, Benzalin, Neozepam [extracellular space] <-> Nitrazepam, Benzalin, Neozepam [periplasm]. Nitrazepam, Benzalin, Neozepam diffusion extracellular to periplasm, no gene assigned.
- Nitrazepam, Benzalin, Neozepam [periplasm] <-> Nitrazepam, Benzalin, Neozepam [cytosol]. Nitrazepam transport, reversible, hypothetical reaction, periplasmatic, no gene assigned.
- O2 [periplasm] -> O2 [cytosol]. O2 transport in via diffusion, periplasmatic, no gene assigned.
- O2 [extracellular space] <-> O2 [periplasm]. O2 diffusion extracellular to periplasm, no gene assigned.
- oxalate(2-) [cytosol] -> oxalate(2-) [periplasm]. Oxalate secretion by diffusion, periplasmatic, no gene assigned.
- oxalate(2-) [extracellular space] <-> oxalate(2-) [periplasm]. oxalate(2-) diffusion extracellular to periplasm, no gene assigned.
- Lead [extracellular space] <-> Lead [periplasm]. Lead diffusion extracellular to periplasm, no gene assigned.
- ATP [cytosol] + Water [cytosol] + Lead [cytosol] -> ADP [cytosol] + proton [cytosol] + Lead [periplasm] + hydrogenphosphate [cytosol]. Lead (Pb+2) ABC transporter, periplasmatic, no gene assigned.
- p-Cresol [extracellular space] <-> p-Cresol [periplasm]. p-Cresol diffusion extracellular to periplasm, no gene assigned.
- proton [periplasm] + p-Cresol [periplasm] <-> proton [cytosol] + p-Cresol [cytosol]. p-cresol transport via proton symport, periplasmatic, no gene assigned.
- Protoheme [extracellular space] <-> Protoheme [periplasm]. Protoheme diffusion extracellular to periplasm, no gene assigned.
- ATP [cytosol] + Water [cytosol] + Protoheme [periplasm] -> ADP [cytosol] + proton [cytosol] + Protoheme [cytosol] + hydrogenphosphate [cytosol]. Heme transport via ABC system, periplasmatic, no gene assigned.
- Pimelate [extracellular space] <-> Pimelate [periplasm]. Pimelate diffusion extracellular to periplasm, no gene assigned.
- Pimelate [periplasm] <-> Pimelate [cytosol]. pimelate transport via diffusion, reversible, periplasmatic, no gene assigned.
- ATP [cytosol] + Water [cytosol] + hydrogenphosphate [periplasm] -> ADP [cytosol] + proton [cytosol] + 2 hydrogenphosphate [cytosol]. phosphate transport via ABC system, periplasmatic, no gene assigned.
- proton [periplasm] + hydrogenphosphate [periplasm] -> proton [cytosol] + hydrogenphosphate [cytosol]. PIt6b irreversible, periplasmatic, no gene assigned.
- 3 Sodium [periplasm] + hydrogenphosphate [periplasm] -> 3 Sodium [cytosol] + hydrogenphosphate [cytosol]. PIt7ir, periplasmatic, no gene assigned.
- hydrogenphosphate [extracellular space] <-> hydrogenphosphate [periplasm]. hydrogenphosphate diffusion extracellular to periplasm, no gene assigned.
- (R)-Pantothenate [extracellular space] <-> (R)-Pantothenate [periplasm]. (R)-Pantothenate diffusion extracellular to periplasm, no gene assigned.
- Sodium [periplasm] + (R)-Pantothenate [periplasm] -> Sodium [cytosol] + (R)-Pantothenate [cytosol]. Pantothenate sodium symporter, periplasmatic, no gene assigned.
- proton [cytosol] + Propionate [cytosol] <-> proton [periplasm] + Propionate [periplasm]. Propionate transport via proton symport reversible, periplasmatic, no gene assigned.
- Propionate [extracellular space] <-> Propionate [periplasm]. propionate diffusion extracellular to periplasm, no gene assigned.
- proton [cytosol] + Diphosphate [cytosol] -> proton [periplasm] + Diphosphate [periplasm]. Diphosphate export via proton symport, periplasmatic, no gene assigned.
- Diphosphate [extracellular space] <-> Diphosphate [periplasm]. Diphosphate diffusion extracellular to periplasm, no gene assigned.
- L-proline [extracellular space] <-> L-proline [periplasm]. L-proline diffusion extracellular to periplasm, no gene assigned.
- L-proline [periplasm] <-> L-proline [cytosol]. Transport of Proline via Pat4, periplasmatic, no gene assigned.
- proton [periplasm] + L-proline [periplasm] -> proton [cytosol] + L-proline [cytosol]. L proline transport in via proton symport, periplasmatic, no gene assigned.
- Sodium [periplasm] + L-proline [periplasm] -> Sodium [cytosol] + L-proline [cytosol]. Na+/Proline-L Symporter, periplasmatic, no gene assigned.
- Pyruvate [extracellular space] <-> Pyruvate [periplasm]. pyruvate diffusion extracellular to periplasm, no gene assigned.
- proton [periplasm] + Pyruvate [periplasm] <-> proton [cytosol] + Pyruvate [cytosol]. Transport of Pyruvate Reversible via Proton Symport, periplasmatic, no gene assigned.
- Riboflavin [extracellular space] <-> Riboflavin [periplasm]. Riboflavin diffusion extracellular to periplasm, no gene assigned.
- proton [periplasm] + Riboflavin [periplasm] <-> proton [cytosol] + Riboflavin [cytosol]. riboflavin transport in via proton symport reversible, periplasmatic, no gene assigned.
- L-serine [extracellular space] <-> L-serine [periplasm]. L-serine diffusion extracellular to periplasm, no gene assigned.
- proton [periplasm] + L-serine [periplasm] -> proton [cytosol] + L-serine [cytosol]. Major Facilitator (Mfs) Tcdb:2.A.18.8.1, periplasmatic, no gene assigned.
- L-serine [periplasm] <-> L-serine [cytosol]. Major Facilitator (Mfs) Tcdb:2.A.1.44.1, periplasmatic, no gene assigned.
- sulfate [extracellular space] <-> sulfate [periplasm]. sulfate diffusion extracellular to periplasm, no gene assigned.
- proton [periplasm] + sulfate [periplasm] <-> proton [cytosol] + sulfate [cytosol]. sulfate transport in via proton symport, periplasmatic, no gene assigned.
- Spermidine [extracellular space] <-> Spermidine [periplasm]. Spermidine diffusion extracellular to periplasm, no gene assigned.
- ATP [cytosol] + Water [cytosol] + Spermidine [periplasm] -> ADP [cytosol] + proton [cytosol] + hydrogenphosphate [cytosol] + Spermidine [cytosol]. spermidine transport via ABC system, periplasmatic (EC 3.6.3.31), no gene assigned.
- Succinate [extracellular space] <-> Succinate [periplasm]. Succinate diffusion extracellular to periplasm, no gene assigned.
- 3 proton [periplasm] + Succinate [periplasm] -> 3 proton [cytosol] + Succinate [cytosol]. Succintate transport via proton symport (3 H), periplasmatic, no gene assigned.
- proton [periplasm] + Succinate [periplasm] <-> proton [cytosol] + Succinate [cytosol]. succinate transport via proton symport, periplasmatic, no gene assigned.
- Taurine [extracellular space] <-> Taurine [periplasm]. Taurine diffusion extracellular to periplasm, no gene assigned.
- taurocholate [extracellular space] <-> taurocholate [periplasm]. Taurocholate diffusion extracellular to periplasm, no gene assigned.
- taurochenodeoxycholate [extracellular space] <-> taurochenodeoxycholate [periplasm]. taurochenodeoxycholate diffusion extracellular to periplasm, no gene assigned.
- Taurodeoxycholic acid [extracellular space] <-> Taurodeoxycholic acid [periplasm]. Taurodeoxycholic acid diffusion extracellular to periplasm, no gene assigned.
- Thiamin [extracellular space] <-> Thiamin [periplasm]. Thiamin diffusion extracellular to periplasm, no gene assigned.
- ATP [cytosol] + Water [cytosol] + Thiamin [periplasm] -> ADP [cytosol] + proton [cytosol] + hydrogenphosphate [cytosol] + Thiamin [cytosol]. thiamine transport via ABC system, periplasmatic, no gene assigned.
- tetradecanoate (n-C14:0) [extracellular space] <-> tetradecanoate (n-C14:0) [periplasm]. tetradecanoate (n-C14:0) diffusion extracellular to periplasm, no gene assigned.
- proton [periplasm] + tetradecanoate (n-C14:0) [periplasm] -> proton [cytosol] + tetradecanoate (n-C14:0) [cytosol]. Tetradecanoate transport via proton symport, periplasmatic, no gene assigned.
- L-valine [extracellular space] <-> L-valine [periplasm]. L-valine diffusion extracellular to periplasm, no gene assigned.
- ATP [cytosol] + Water [cytosol] + L-valine [periplasm] -> ADP [cytosol] + proton [cytosol] + hydrogenphosphate [cytosol] + L-valine [cytosol]. L-valine transport via ABC system, periplasmatic, no gene assigned.

Subsystem: Transport, periplasmatic